One subsystem of AGORA2 Bacillus cereus BAG1X1 2, a genome-scale metabolic model of Bacillus cereus BAG1X1 2, version 2.01: 78 reactions and 78 genes.

1. 2,3-Cyclic UMP 3-nucleotidohydrolase, EC 3.1.4.16
   2,3-cyclic UMP(1-) + Water => 3-UMP(2-) + proton  (cytosol)
   Genes: ICE_RS10000 or WP_000437461.1 or ICE_RS14540 or ICE_RS16670 or WP_000748639.1 or WP_001171092.1

2. 2,3-Cyclic CMP 3-nucleotidohydrolase, EC 3.1.4.16
   2,3-Cyclic CMP + Water => 3-cmp + proton  (cytosol)
   Genes: WP_000437461.1 or ICE_RS10000 or ICE_RS14540 or ICE_RS16670 or WP_000748639.1 or WP_001171092.1

3. 2,3-Cyclic AMP 3-nucleotidohydrolase, EC 3.1.4.16
   2,3-Cyclic AMP + Water => 3-AMP(2-) + proton  (cytosol)
   Genes: ICE_RS10000 or WP_000437461.1 or ICE_RS14540 or ICE_RS16670 or WP_000748639.1 or WP_001171092.1

4. 2,3-Cyclic GMP 3-nucleotidohydrolase, EC 3.1.4.16
   2,3-Cyclic GMP + Water => 3-GMP + proton  (cytosol)
   Genes: WP_001171092.1 or ICE_RS16670 or WP_000748639.1 or ICE_RS14540 or ICE_RS10000 or WP_000437461.1

5. Adenylate Kinase, EC 2.7.4.3
   AMP + ATP <=> 2 ADP  (cytosol)
   Genes: 1053171.3.5199_17.peg

6. adenylate kinase (Inorganic triphosphate), EC 2.7.4.3
   AMP + triphosphate(5-) <=> ADP + Diphosphate  (cytosol)
   Genes: ICE_RS25555 or WP_001048997.1

7. Adentylate Kinase (GTP), EC 2.7.4.10, 2.7.4.4
   AMP + GTP <=> ADP + GDP  (cytosol)
   Genes: 1053171.3.5199_17.peg

8. Adenylate Cyclase, EC 4.6.1.1
   ATP => 3,5-cyclic AMP(1-) + Diphosphate  (cytosol)
   Genes: ICE_RS02295 or ICE_RS02295

9. ADPribose Diphosphatase, EC 3.6.1.13
   ADPribose + Water => AMP + 2 proton + alpha-D-Ribose 5-phosphate  (cytosol)
   Genes: WP_000153584.1 or ICE_RS16530 or WP_000067930.1

10. 3, 5-Bisphosphate Nucleotidase, EC 3.1.3.7, 3.1.3.97
   Water + adenosine 3,5-bismonophosphate(4-) => AMP + hydrogenphosphate  (cytosol)

11. ATPcytidine 5-Phosphotransferase, EC 2.7.1.213, 2.7.1.48
   ATP + Cytidine => ADP + CMP + proton  (cytosol)
   Genes: ICE_RS17930 or (WP_000106123.1 or WP_000537080.1 or WP_001079968.1 or ICE_RS11385 or ICE_RS11610)

12. cytidine kinase (GTP), EC 2.7.1.213, 2.7.1.48
   Cytidine + GTP => CMP + GDP + proton  (cytosol)
   Genes: ICE_RS17930 or (ICE_RS11610 or ICE_RS11385 or WP_000537080.1 or WP_001079968.1 or WP_000106123.1)

13. Cytidylate Kinase (CMP), EC 2.7.4.14, 2.7.4.25
   ATP + CMP <=> ADP + CDP  (cytosol)
   Genes: ICE_RS03705 or WP_000361252.1

14. adenylate kinase (CTP)
   AMP + CTP <=> ADP + CDP  (cytosol)
   Genes: 1053171.3.5199_17.peg

15. Nucleoside-Diphosphate Kinase (ATP:CDP), EC 2.7.4.6
   ATP + CDP <=> ADP + CTP  (cytosol)
   Genes: ICE_RS03795 or WP_000415883.1

16. ribonucleoside-triphosphate reductase (CTP), EC 1.17.4.2
   CTP + Reduced thioredoxin => dCTP + Water + Oxidized thioredoxin  (cytosol)
   Genes: ICE_RS14130 or WP_000940082.1

17. adenylate kinase (dCTP)
   AMP + dCTP <=> ADP + dCDP  (cytosol)
   Genes: 1053171.3.5199_17.peg

18. Cytidylate Kinase (dCMP), EC 2.7.4.13, 2.7.4.14, 2.7.4.25
   ATP + dCMP <=> ADP + dCDP  (cytosol)
   Genes: ICE_RS03705 or WP_000361252.1

19. Nucleoside-Diphosphate Kinase (ATP:dCDP), EC 2.7.4.6
   ATP + dCDP <=> ADP + dCTP  (cytosol)
   Genes: ICE_RS03795 or WP_000415883.1

20. Ribonucleoside-Diphosphate Reductase (CDP), EC 1.17.4.1
   CDP + Reduced thioredoxin => dCDP + Water + Oxidized thioredoxin  (cytosol)
   Genes: ICE_RS03010 and ICE_RS03005 and ICE_RS03015

21. Deoxyuridine Kinase (ATP:Deoxyuridine), EC 2.7.1.145, 2.7.1.21
   ATP + Deoxyuridine => ADP + dUMP + proton  (cytosol)
   Genes: (ICE_RS22615 or WP_000280851.1) or WP_000380498.1

22. Thymidylate Synthase, EC 2.1.1.45
   dUMP + 5,10-Methylenetetrahydrofolate => 7,8-Dihydrofolate + dTMP  (cytosol)
   Genes: 1053171.3.1400_20.peg

23. DTMP Kinase, EC 2.7.4.12, 2.7.4.13, 2.7.4.9
   ATP + dTMP => ADP + dTDP  (cytosol)
   Genes: WP_000677220.1 or ICE_RS23530

24. adenylate kinase (dTTP)
   AMP + dTTP <=> ADP + dTDP  (cytosol)
   Genes: 1053171.3.5199_17.peg

25. Nucleoside-Diphosphate Kinase (ATP:dTDP), EC 2.7.4.6
   ATP + dTDP <=> ADP + dTTP  (cytosol)
   Genes: ICE_RS03795 or WP_000415883.1

26. ATP:dUMP Phosphotransferase, EC 3.2.1.18
   ATP + dUMP <=> ADP + dUDP  (cytosol)
   Genes: ICE_RS15410 or WP_001257742.1

27. adenylate kinase (dUTP)
   AMP + dUTP <=> ADP + dUDP  (cytosol)
   Genes: 1053171.3.5199_17.peg

28. Nucleoside-Diphosphate Kinase (ATP:dUDP), EC 2.7.4.6
   ATP + dUDP <=> ADP + dUTP  (cytosol)
   Genes: ICE_RS03795 or WP_000415883.1

29. Deoxyuridine Phosphorylase, EC 2.4.2.1, 2.4.2.2, 2.4.2.3, 2.4.2.4
   Deoxyuridine + hydrogenphosphate <=> 2-Deoxy-D-ribose 1-phosphate + uracil  (cytosol)
   Genes: (ICE_RS03540 or ICE_RS20710 or ICE_RS16490) or (ICE_RS05350 or WP_002093946.1 or ICE_RS16485 or WP_001243080.1) or (WP_001078446.1 or WP_000110707.1)

30. GTP:GTP guanylyltransferase
   2 GTP + proton <=> Bis(5-guanosyl) tetraphosphate/GppppG + Diphosphate  (cytosol)
   Genes: WP_006925833.1

31. Inosine hydrolase, EC 3.2.2.8
   Water + Inosine => Hypoxanthine + D-ribose  (cytosol)
   Genes: WP_001223685.1 or ICE_RS07535 or ICE_RS11655 or ICE_RS13865 or ICE_RS10775 or WP_001125070.1 or ICE_RS21560 or ICE_RS09710

32. Hypoxanthine:Oxygen Oxidoreductase, EC 1.17.3.2
   Water + Hypoxanthine + O2 => Hydrogen peroxide + Xanthine  (cytosol)
   Genes: WP_000940082.1

33. Purine-Nucleoside Phosphorylase (Xanthosine), EC 2.4.2.-, 2.4.2.1
   hydrogenphosphate + xanthosine <=> alpha-D-Ribose 1-phosphate + Xanthine  (cytosol)
   Genes: (ICE_RS16490 or ICE_RS20710 or ICE_RS03540) or (WP_001078446.1 or WP_000110707.1)

34. Purine-Nucleoside Phosphorylase (Adenosine), EC 2.4.2.1
   Adenosine + hydrogenphosphate <=> Adenine + alpha-D-Ribose 1-phosphate  (cytosol)
   Genes: (ICE_RS03540 or ICE_RS20710 or ICE_RS16490) or (WP_001078446.1 or WP_000110707.1)

35. adenine deaminase, EC 3.5.4.2
   Adenine + Water + proton => Hypoxanthine + Ammonium  (cytosol)
   Genes: ICE_RS11460 or WP_000504431.1

36. Nucleoside-Diphosphate Kinase (ATP:GDP), EC 2.7.4.6
   ATP + GDP <=> ADP + GTP  (cytosol)
   Genes: ICE_RS03795 or WP_000415883.1

37. Nucleoside-Diphosphate Kinase (ATP:DIDP), EC 2.7.4.6
   ATP + dIDP <=> ADP + dITP(4-)  (cytosol)
   Genes: WP_000415883.1

38. Nucleoside-Diphosphate Kinase (ATP:UDP), EC 2.7.4.6
   ATP + UDP <=> ADP + UTP  (cytosol)
   Genes: 1053171.3.763_16.peg

39. CTP Synthase (NH3), EC 6.3.4.2
   ATP + Ammonium + UTP => ADP + CTP + 2 proton + hydrogenphosphate  (cytosol)
   Genes: (ICE_RS22655 or WP_000853595.1) or (ICE_RS19115 or WP_000412336.1)

40. UTPcytidine 5-phosphotransferase, EC 2.7.1.48
   Cytidine + UTP => CMP + proton + UDP  (cytosol)
   Genes: ICE_RS17930 or (ICE_RS11385 or ICE_RS11610 or WP_000106123.1 or WP_000537080.1 or WP_001079968.1)

41. ribonucleoside-triphosphate reductase (UTP), EC 1.17.4.2
   Reduced thioredoxin + UTP => dUTP + Water + Oxidized thioredoxin  (cytosol)
   Genes: ICE_RS14130 or WP_000940082.1

42. Uridine triphosphate:AMP phosphotransferase, EC 2.7.4.10
   AMP + UTP <=> ADP + UDP  (cytosol)
   Genes: 1053171.3.5199_17.peg

43. ATP:nucleoside-phosphate phosphotransferase
   ATP + Nucleoside phosphate <=> ADP + Nucleoside diphosphate  (cytosol)
   Genes: WP_001257742.1 or ICE_RS15410

44. NTP phosphohydrolase
   Water + Nucleoside triphosphate <=> proton + Nucleoside diphosphate + hydrogenphosphate  (cytosol)
   Genes: WP_000815949.1

45. 5-Nucleotidase (AMP), EC 3.1.3.5
   AMP + Water => Adenosine + hydrogenphosphate  (cytosol)
   Genes: ICE_RS11945 or ICE_RS16560

46. Adenosine Kinase, EC 2.7.1.20, 2.7.1.74
   Adenosine + ATP => ADP + AMP + proton  (cytosol)
   Genes: ICE_RS18895 or WP_000219286.1

47. Ribonucleoside-Diphosphate Reductase (ADP), EC 1.17.4.1
   ADP + Reduced thioredoxin => dADP + Water + Oxidized thioredoxin  (cytosol)
   Genes: ICE_RS03015 and ICE_RS03005 and ICE_RS03010

48. adenylate kinase (dATP)
   AMP + dATP <=> ADP + dADP  (cytosol)
   Genes: 1053171.3.5199_17.peg

49. guanylate kinase (GMPdATP), EC 2.7.4.8
   dATP + GMP <=> dADP + GDP  (cytosol)
   Genes: WP_001257742.1 or ICE_RS15410

50. Nucleoside-Diphosphate Kinase (ATP:dADP), EC 2.7.4.6
   ATP + dADP <=> ADP + dATP  (cytosol)
   Genes: ICE_RS03795 or WP_000415883.1

51. ATP:AMP Phosphotransferase Ec:2.7.4.11
   ATP + dAMP(2-) <=> ADP + dADP  (cytosol)
   Genes: ICE_RS25555 or WP_001048997.1

52. Ribonucleoside-Diphosphate Reductase (GDP), EC 1.17.4.1
   GDP + Reduced thioredoxin => dGDP + Water + Oxidized thioredoxin  (cytosol)
   Genes: ICE_RS03010 and ICE_RS03005 and ICE_RS03015

53. adenylate kinase (dGTP)
   AMP + dGTP <=> ADP + dGDP  (cytosol)
   Genes: 1053171.3.5199_17.peg

54. Deoxyguanylate Kinase (dGMP:ATP), EC 2.7.4.12, 2.7.4.13, 2.7.4.8
   ATP + dGMP <=> ADP + dGDP  (cytosol)
   Genes: (WP_001257742.1 or ICE_RS15410) or (ICE_RS15410 or WP_001257742.1)

55. Nucleoside-Diphosphate Kinase (ATP:dGDP), EC 2.7.4.6
   ATP + dGDP <=> ADP + dGTP  (cytosol)
   Genes: ICE_RS03795 or WP_000415883.1

56. Ribonucleoside-Diphosphate Reductase (UDP), EC 1.17.4.1
   Reduced thioredoxin + UDP => dUDP + Water + Oxidized thioredoxin  (cytosol)
   Genes: ICE_RS03015 and ICE_RS03010 and ICE_RS03005

57. ribonucleoside-triphosphate reductase (ATP), EC 1.17.4.2
   ATP + Reduced thioredoxin => dATP + Water + Oxidized thioredoxin  (cytosol)
   Genes: ICE_RS14130 or WP_000940082.1

58. ribonucleoside-triphosphate reductase (GTP), EC 1.17.4.2
   GTP + Reduced thioredoxin => dGTP + Water + Oxidized thioredoxin  (cytosol)
   Genes: ICE_RS14130 or WP_000940082.1

59. Sulfate Adenylyltransferase, EC 2.7.7.4
   ATP + proton + sulfate => 5-adenylyl sulfate(2-) + Diphosphate  (cytosol)
   Genes: 1053171.3.12_4.peg or 1053171.3.14_11.peg

60. Adenylyl-Sulfate Kinase, EC 2.7.1.25
   5-adenylyl sulfate(2-) + ATP => ADP + proton + Phosphoadenosine phosphosulfate  (cytosol)
   Genes: 1053171.3.674.peg

61. Thymidine Kinase (ATP:Thymidine), EC 2.7.1.145, 2.7.1.21
   ATP + Thymidine => ADP + dTMP + proton  (cytosol)
   Genes: (ICE_RS22615 or WP_000280851.1) or WP_000380498.1

62. UMP Kinase, EC 2.7.4.14, 2.7.4.22, 2.7.4.4
   ATP + UMP <=> ADP + UDP  (cytosol)
   Genes: (ICE_RS25555 or WP_001048997.1) or (ICE_RS15410 or WP_001257742.1)

63. Adenylosuccinate Synthase, EC 6.3.4.4
   L-aspartate + GTP + IMP => N6-(1,2-Dicarboxyethyl)-AMP + GDP + 2 proton + hydrogenphosphate  (cytosol)
   Genes: 1053171.3.4762.peg

64. ITPcytidine 5-phosphotransferase, EC 2.7.4.14
   Cytidine + ITP(3-) => CMP + proton + IDP(3-)  (cytosol)
   Genes: WP_000361252.1 or ICE_RS03705

65. Nucleoside-Diphosphate Kinase (ATP:IDP), EC 2.7.4.6
   ATP + IDP(3-) <=> ADP + ITP(3-)  (cytosol)
   Genes: ICE_RS03795 or WP_000415883.1

66. Deoxyadenosine Kinase, EC 2.7.1.145, 2.7.1.74, 2.7.1.76
   ATP + 2-deoxyadenosine => ADP + dAMP(2-) + proton  (cytosol)
   Genes: (ICE_RS23475 or ICE_RS23470) and (ICE_RS23470 or WP_000148209.1 or ICE_RS23475)

67. 5-Nucleotidase (dAMP), EC 3.1.3.5, 3.1.3.89
   dAMP(2-) + Water => 2-deoxyadenosine + hydrogenphosphate  (cytosol)
   Genes: ICE_RS11945 or ICE_RS16560

68. Guanylate Kinase (GMP:ATP), EC 2.7.4.8
   ATP + GMP <=> ADP + GDP  (cytosol)
   Genes: (WP_001257742.1 or ICE_RS15410) or (WP_001257742.1 or ICE_RS15410)

69. GMP Reductase, EC 1.7.1.7
   GMP + 2 proton + Nicotinamide adenine dinucleotide phosphate - reduced => IMP + Nicotinamide adenine dinucleotide phosphate + Ammonium  (cytosol)
   Genes: 1053171.3.4750.peg

70. IMP Dehydrogenase, EC 1.1.1.205
   Water + IMP + Nicotinamide adenine dinucleotide => proton + Nicotinamide adenine dinucleotide - reduced + Xanthosine 5-phosphate  (cytosol)
   Genes: 1053171.3.5082_19.peg

71. GMP Synthase, EC 6.3.5.2
   ATP + L-glutamine + Water + Xanthosine 5-phosphate => AMP + L-glutamate + GMP + 2 proton + Diphosphate  (cytosol)
   Genes: 1053171.3.4791_17.peg

72. 5-Nucleotidase (GMP), EC 3.1.3.5
   GMP + Water => Guanosine + hydrogenphosphate  (cytosol)
   Genes: ICE_RS11945 or ICE_RS16560

73. Guanosine ribohydrolase, EC 3.2.2.1
   Guanosine + Water => Guanine + D-ribose  (cytosol)
   Genes: ICE_RS11655 or WP_001223685.1 or ICE_RS07535 or WP_001125070.1 or ICE_RS10775 or ICE_RS13865 or ICE_RS21560 or ICE_RS09710

74. Guanosine Aminohydrolase, EC 3.5.4.15
   Guanosine + Water + proton <=> Ammonium + xanthosine  (cytosol)
   Genes: ICE_RS03295 or WP_000803964.1

75. Xanthosine hydrolase, EC 3.2.2.8
   Water + xanthosine => D-ribose + Xanthine  (cytosol)
   Genes: ICE_RS10775 or WP_001125070.1 or ICE_RS13865 or ICE_RS11655 or ICE_RS07535 or WP_001223685.1 or ICE_RS09710 or ICE_RS21560

76. 5-Nucleotidase (XMP), EC 3.1.3.5
   Water + Xanthosine 5-phosphate => hydrogenphosphate + xanthosine  (cytosol)
   Genes: ICE_RS16560 or ICE_RS11945

77. 5-Nucleotidase (dGMP), EC 3.1.3.5, 3.1.3.89
   dGMP + Water => Deoxyguanosine + hydrogenphosphate  (cytosol)
   Genes: ICE_RS11945 or ICE_RS16560

78. ATP:Deoxyguanosine 5-Phosphotransferase, EC 2.7.1.113
   ATP + Deoxyguanosine => ADP + dGMP + proton  (cytosol)
   Genes: ((WP_000148209.1 or ICE_RS23470 or ICE_RS23475) and (ICE_RS23470 or ICE_RS23475)) or (ICE_RS23475 or ICE_RS23470 or WP_000148209.1)

Subsystem: Nucleotide interconversion